BiGGr 42897_100: Oxidative Phosphorylation
Organism: Shigella flexneri 2a (genome 42897.100)
49 reactions and 84 genes.
The model file names no subsystems; reactions are grouped by the subsystem or pathway that their identifiers have in BiGG, VMH, KEGG or MetaCyc, so a group may be only a fragment of its pathway.

- sn-glycerol 3-phosphate(2-) + ubiquinone-8 → glycerone phosphate(2-) + ubiquinol-8 in the cytosol. glycerol-3-phosphate dehydrogenase (ubiquinone-8), encoded by (FHLAOEJC_01634 and FHLAOEJC_01635 and FHLAOEJC_01636) or FHLAOEJC_00425.
- gamma-butyrobetainyl-CoA(3-) + (R)-carnitine ⇌ (R)-carnitinyl-CoA(3-) + 4-(trimethylammonio)butanoate in the cytosol. gamma-butyrobetainyl-CoA: carnitine CoA transferase (EC 2.8.3.21), encoded by FHLAOEJC_04298.
- (R)-carnitine + (E)-4-(trimethylammonio)but-2-enoyl-CoA(3-) ⇌ (R)-carnitinyl-CoA(3-) + (E)-4-(trimethylammonio)but-2-enoate in the cytosol. crotonobetainyl-CoA: carnitine CoA transferase (EC 2.8.3.21), encoded by FHLAOEJC_04298.
- (R)-carnitinyl-CoA(3-) ⇌ (E)-4-(trimethylammonio)but-2-enoyl-CoA(3-) + H2O in the cytosol. Carnityl-CoA dehydratse (EC 4.2.1.149), encoded by FHLAOEJC_04300.
- (R)-carnitinyl-CoA(3-) ⇌ (S)-carnitinyl-CoA(3-) in the cytosol. carnitine-CoA racemase (EC 5.1.1), encoded by FHLAOEJC_04300.
- ATP(4-) + coenzyme A(4-) + (E)-4-(trimethylammonio)but-2-enoate → ADP(3-) + (E)-4-(trimethylammonio)but-2-enoyl-CoA(3-) + phosphate in the cytosol. Crotonobetaine-CoA Ligase, encoded by FHLAOEJC_04299.
- ADP(3-) [cytosol] + 4 hydron [periplasm] + phosphate [cytosol] ⇌ ATP(4-) [cytosol] + H2O [cytosol] + 3 hydron [cytosol]. ATP synthase (four protons for one ATP) (periplasm) (EC 3.6.3.14), encoded by (FHLAOEJC_00066 and FHLAOEJC_00058 and FHLAOEJC_00060 and FHLAOEJC_00062 and FHLAOEJC_00061 and FHLAOEJC_00059 and FHLAOEJC_00065 and FHLAOEJC_00063 and FHLAOEJC_00064) or (FHLAOEJC_00058 and FHLAOEJC_00060 and FHLAOEJC_00062 and FHLAOEJC_00061 and FHLAOEJC_00059 and FHLAOEJC_00065 and FHLAOEJC_00063 and FHLAOEJC_00064).
- ATP(4-) + diphosphate(3-) → ADP(3-) + triphosphate(4-) in the cytosol. polyphosphate kinase, encoded by FHLAOEJC_01392.
- ATP(4-) + phosphate → ADP(3-) + diphosphate(3-) in the cytosol. polyphosphate kinase, encoded by FHLAOEJC_01392.
- ATP(4-) + coenzyme A(4-) + (S)-carnitine → ADP(3-) + (S)-carnitinyl-CoA(3-) + phosphate in the cytosol. D-Carnitine-CoA Ligase, encoded by FHLAOEJC_04299.
- ATP(4-) + coenzyme A(4-) + (R)-carnitine → ADP(3-) + (R)-carnitinyl-CoA(3-) + phosphate in the cytosol. Carnitine-CoA Ligase, encoded by FHLAOEJC_04297.
- 2-demethylmenaquinone-8 + hydron + NADH(2-) → 2-demethylmenaquinol-8 + NAD(1-) in the cytosol. NADH dehydrogenase (demethylmenaquinone-8 & 0 protons), encoded by FHLAOEJC_03013 or FHLAOEJC_03222 or FHLAOEJC_04290 or FHLAOEJC_04965.
- 2-demethylmenaquinol-8 + hydron + trimethylamine N-oxide → 2-demethylmenaquinone-8 + H2O + trimethylammonium in the cytosol. Trimethylamine N-oxide reductase (demethylmenaquinol 8), encoded by FHLAOEJC_03408 and FHLAOEJC_03407 and FHLAOEJC_03409.
- 2-demethylmenaquinone-8 + sn-glycerol 3-phosphate(2-) → 2-demethylmenaquinol-8 + glycerone phosphate(2-) in the cytosol. glycerol-3-phosphate dehydrogenase (demethylmenaquinone-8) (EC 1.1.99.5), encoded by FHLAOEJC_01634 and FHLAOEJC_01635 and FHLAOEJC_01636.
- 2-demethylmenaquinol-8 + dimethyl sulfoxide → 2-demethylmenaquinone-8 + dimethyl sulfide + H2O in the cytosol. Dimethyl sulfoxide reductase (Demethylmenaquinol 8), encoded by FHLAOEJC_03408 and FHLAOEJC_03407 and FHLAOEJC_03409.
- 2-demethylmenaquinone-8 + hydron + NADPH(4-) → 2-demethylmenaquinol-8 + NADP(3-) in the cytosol. NADPH Quinone Reductase (2-Demethylmenaquinone-8), encoded by FHLAOEJC_00824.
- 2-demethylmenaquinol-8 [cytosol] + hydron [periplasm] + trimethylamine N-oxide [periplasm] → 2-demethylmenaquinone-8 [cytosol] + H2O [periplasm] + trimethylammonium [periplasm]. Trimethylamine N-oxide reductase (demethylmenaquinol 8) (periplasm), encoded by (FHLAOEJC_03231 and FHLAOEJC_03233) or (FHLAOEJC_02098 and FHLAOEJC_02097).
- 2-demethylmenaquinone-8 [cytosol] + dihydrogen [cytosol] + 2 hydron [cytosol] → 2-demethylmenaquinol-8 [cytosol] + 2 hydron [periplasm]. Hydrogenase (Demethylmenaquinone-8: 2 protons) (periplasm) (EC 1.18.99.1), encoded by (FHLAOEJC_03257 and FHLAOEJC_03256 and FHLAOEJC_03258) or (FHLAOEJC_00853 and FHLAOEJC_00850 and FHLAOEJC_00851 and FHLAOEJC_00852).
- 2-demethylmenaquinol-8 [cytosol] + dimethyl sulfoxide [periplasm] → 2-demethylmenaquinone-8 [cytosol] + dimethyl sulfide [periplasm] + H2O [periplasm]. Dimethyl sulfoxide reductase (Demethylmenaquinol 8) (periplasm), encoded by FHLAOEJC_02098 and FHLAOEJC_02097.
- 2-demethylmenaquinone-8 [cytosol] + 4 hydron [cytosol] + NADH(2-) [cytosol] → 2-demethylmenaquinol-8 [cytosol] + 3 hydron [periplasm] + NAD(1-) [cytosol]. NADH dehydrogenase (demethylmenaquinone-8 & 3 protons) (periplasm) (EC 1.6.5.3), encoded by FHLAOEJC_01603 and FHLAOEJC_01605 and FHLAOEJC_01598 and FHLAOEJC_01600 and FHLAOEJC_01604 and FHLAOEJC_01594 and FHLAOEJC_01606 and FHLAOEJC_01595 and FHLAOEJC_01599 and FHLAOEJC_01601 and FHLAOEJC_01596 and FHLAOEJC_01602 and FHLAOEJC_01597.
- 2 hydron [periplasm] + NADH(2-) [cytosol] + NADP(3-) [cytosol] → 2 hydron [cytosol] + NAD(1-) [cytosol] + NADPH(4-) [cytosol]. NAD(P) transhydrogenase (periplasm) (EC 1.6.1.1), encoded by FHLAOEJC_02425 and FHLAOEJC_02424.
- hydron + menaquinone-8 + NADH(2-) → menaquinol-8 + NAD(1-) in the cytosol. NADH dehydrogenase (menaquinone-8 & 0 protons), encoded by FHLAOEJC_03013 or FHLAOEJC_04965 or FHLAOEJC_04290 or FHLAOEJC_03222.
- dimethyl sulfoxide + menaquinol-8 → dimethyl sulfide + H2O + menaquinone-8 in the cytosol. Dimethyl sulfoxide reductase (Menaquinol 8), encoded by (FHLAOEJC_02439 and FHLAOEJC_02438 and FHLAOEJC_02440 and FHLAOEJC_02456) or (FHLAOEJC_03408 and FHLAOEJC_03407 and FHLAOEJC_03409).
- sn-glycerol 3-phosphate(2-) + menaquinone-8 → glycerone phosphate(2-) + menaquinol-8 in the cytosol. glycerol-3-phosphate dehydrogenase (menaquinone-8), encoded by FHLAOEJC_01634 and FHLAOEJC_01635 and FHLAOEJC_01636.
- hydron + menaquinol-8 + trimethylamine N-oxide → H2O + menaquinone-8 + trimethylammonium in the cytosol. Trimethylamine N-oxide reductase (menaquinol 8), encoded by (FHLAOEJC_03408 and FHLAOEJC_03407 and FHLAOEJC_03409) or (FHLAOEJC_02439 and FHLAOEJC_02438 and FHLAOEJC_02440 and FHLAOEJC_02456).
- dihydrogen [cytosol] + 2 hydron [cytosol] + menaquinone-8 [cytosol] → 2 hydron [periplasm] + menaquinol-8 [cytosol]. Hydrogenase (menaquinone8: 2 protons) (periplasm), encoded by (FHLAOEJC_03257 and FHLAOEJC_03256 and FHLAOEJC_03258) or (FHLAOEJC_00853 and FHLAOEJC_00850 and FHLAOEJC_00851 and FHLAOEJC_00852).
- hydron [periplasm] + menaquinol-8 [cytosol] + trimethylamine N-oxide [periplasm] → H2O [periplasm] + menaquinone-8 [cytosol] + trimethylammonium [periplasm]. Trimethylamine N-oxide reductase (menaquinol 8) (periplasm), encoded by (FHLAOEJC_03231 and FHLAOEJC_03233) or (FHLAOEJC_02098 and FHLAOEJC_02097).
- (S)-lactate + menaquinone-8 → menaquinol-8 + pyruvate in the cytosol. L-Lactate dehydrogenase (menaquinone) (EC 1.1.2.3), encoded by (FHLAOEJC_04065 and FHLAOEJC_04067 and FHLAOEJC_04066) or FHLAOEJC_00220.
- dimethyl sulfoxide [periplasm] + menaquinol-8 [cytosol] → dimethyl sulfide [periplasm] + H2O [periplasm] + menaquinone-8 [cytosol]. Dimethyl sulfoxide reductase (Menaquinol 8) (periplasm), encoded by FHLAOEJC_02098 and FHLAOEJC_02097.
- hydron + menaquinone-8 + NADPH(4-) → menaquinol-8 + NADP(3-) in the cytosol. NADPH Quinone Reductase (Menaquinone-8), encoded by FHLAOEJC_00824.
- 2 hydron [cytosol] + menaquinol-8 [cytosol] + 0.5 dioxygen [cytosol] → H2O [cytosol] + 2 hydron [periplasm] + menaquinone-8 [cytosol]. cytochrome oxidase bd (menaquinol-8: 2 protons) (periplasm), encoded by FHLAOEJC_03252 and FHLAOEJC_03251.
- 4 hydron [cytosol] + menaquinone-8 [cytosol] + NADH(2-) [cytosol] → 3 hydron [periplasm] + menaquinol-8 [cytosol] + NAD(1-) [cytosol]. NADH dehydrogenase (menaquinone-8 & 3 protons) (periplasm) (EC 1.6.5.3), encoded by FHLAOEJC_01603 and FHLAOEJC_01605 and FHLAOEJC_01598 and FHLAOEJC_01600 and FHLAOEJC_01604 and FHLAOEJC_01594 and FHLAOEJC_01606 and FHLAOEJC_01595 and FHLAOEJC_01599 and FHLAOEJC_01601 and FHLAOEJC_01596 and FHLAOEJC_01602 and FHLAOEJC_01597.
- menaquinol-8 + 2 dioxygen → 2 hydron + menaquinone-8 + 2 superoxide in the cytosol. quinol monooxygenase (menaquinol 8), encoded by FHLAOEJC_00823.
- 5 hydron + 3 NADH(2-) + nitrite → 2 H2O + 3 NAD(1-) + ammonium in the cytosol. nitrite Reductase (NADH) (EC 1.7.1.15, 1.7.1.4), encoded by FHLAOEJC_00489 and FHLAOEJC_00490.
- NAD(1-) + NADPH(4-) → NADH(2-) + NADP(3-) in the cytosol. NAD transhydrogenase (EC 1.6.1.1, 1.6.1.2, 1.6.1.3), encoded by FHLAOEJC_04761.
- hydron + NADH(2-) + ubiquinone-8 → NAD(1-) + ubiquinol-8 in the cytosol. NADH dehydrogenase (ubiquinone-8 ), encoded by FHLAOEJC_03013 or FHLAOEJC_04290 or FHLAOEJC_04965 or FHLAOEJC_03222.
- 4 hydron [cytosol] + NADH(2-) [cytosol] + ubiquinone-8 [cytosol] → 3 hydron [periplasm] + NAD(1-) [cytosol] + ubiquinol-8 [cytosol]. NADH dehydrogenase (ubiquinone-8 & 3 protons) (periplasm) (EC 1.6.5.3), encoded by FHLAOEJC_01603 and FHLAOEJC_01605 and FHLAOEJC_01598 and FHLAOEJC_01600 and FHLAOEJC_01604 and FHLAOEJC_01594 and FHLAOEJC_01606 and FHLAOEJC_01595 and FHLAOEJC_01599 and FHLAOEJC_01601 and FHLAOEJC_01596 and FHLAOEJC_01602 and FHLAOEJC_01597.
- 2 hydron [cytosol] + 0.5 dioxygen [cytosol] + ubiquinol-8 [cytosol] → H2O [cytosol] + 2 hydron [periplasm] + ubiquinone-8 [cytosol]. cytochrome oxidase bd (ubiquinol-8: 2 protons) (periplasm), encoded by (FHLAOEJC_03252 and FHLAOEJC_03251) or (FHLAOEJC_03659 and FHLAOEJC_03660 and FHLAOEJC_03658).
- hydron + NADPH(4-) + ubiquinone-8 → NADP(3-) + ubiquinol-8 in the cytosol. NADPH Quinone Reductase (Ubiquinone-8), encoded by FHLAOEJC_00824.
- dihydrogen [cytosol] + 2 hydron [cytosol] + ubiquinone-8 [cytosol] → 2 hydron [periplasm] + ubiquinol-8 [cytosol]. hydrogenase (ubiquinone-8: 2 protons) (periplasm), encoded by (FHLAOEJC_03257 and FHLAOEJC_03256 and FHLAOEJC_03258) or (FHLAOEJC_00853 and FHLAOEJC_00850 and FHLAOEJC_00851 and FHLAOEJC_00852).
- 4 hydron [cytosol] + 0.5 dioxygen [cytosol] + ubiquinol-8 [cytosol] → H2O [cytosol] + 4 hydron [periplasm] + ubiquinone-8 [cytosol]. cytochrome oxidase bo3 (ubiquinol-8: 4 protons) (periplasm), encoded by FHLAOEJC_03945.
- formate [periplasm] + 2 hydron [cytosol] + ubiquinone-8 [cytosol] → CO2 [periplasm] + hydron [periplasm] + ubiquinol-8 [cytosol]. formate dehydrogenase (quinone-8) (periplasm), encoded by (FHLAOEJC_04843 and FHLAOEJC_04841 and FHLAOEJC_04844) or (FHLAOEJC_02291 and FHLAOEJC_02294 and FHLAOEJC_02293).
- formate [periplasm] + 2 hydron [cytosol] + menaquinone-8 [cytosol] → CO2 [periplasm] + hydron [periplasm] + menaquinol-8 [cytosol]. Formate Dehydrogenase (menaquinone-8) (periplasm), encoded by (FHLAOEJC_02291 and FHLAOEJC_02294 and FHLAOEJC_02293) or (FHLAOEJC_04843 and FHLAOEJC_04841 and FHLAOEJC_04844).
- H2O + pyruvate + ubiquinone-8 → acetate + CO2 + ubiquinol-8 in the cytosol. pyruvate oxidase, encoded by FHLAOEJC_03437.
- D-glucopyranose [periplasm] + H2O [periplasm] + ubiquinone-8 [cytosol] → D-gluconate [periplasm] + hydron [periplasm] + ubiquinol-8 [cytosol]. Glucose dehydrogenase (ubiquinone-8 as acceptor) (periplasm), encoded by FHLAOEJC_04212 or FHLAOEJC_03476.
- (S)-lactate + ubiquinone-8 → pyruvate + ubiquinol-8 in the cytosol. L-Lactate dehydrogenase (ubiquinone) (EC 1.1.2.3), encoded by (FHLAOEJC_04067 and FHLAOEJC_04065 and FHLAOEJC_04066) or FHLAOEJC_00220.
- (R)-lactate + ubiquinone-8 → pyruvate + ubiquinol-8 in the cytosol. D-lactate dehydrogenase, encoded by FHLAOEJC_01753.
- 2 dioxygen + ubiquinol-8 → 2 hydron + 2 superoxide + ubiquinone-8 in the cytosol. quinol monooxygenase (Ubiquinol-8), encoded by FHLAOEJC_00823.
- ubiquinone-8 + succinate(2-) → fumarate(2-) + ubiquinol-8 in the cytosol. succinate dehydrogenase (irreversible), encoded by FHLAOEJC_03671 and FHLAOEJC_03670 and FHLAOEJC_03669 and FHLAOEJC_03668.